DP (cumbof/muODE): L-glutamine biosynthesis I
Organism: an organism or community that the file does not name
3 reactions and 2 genes.

1. L-Glutamate:ammonia ligase (ADP-forming) (rxn00187_c0), EC 6.3.1.2
   NH3 + ATP + L-Glutamate → Phosphate + H+ + ADP + L-Glutamine  (cytosol)
   Genes: DS996354_1_230 or DS996354_1_87

2. glutamine synthetase, putative (rxn31278_c0), EC 6.3.1.2
   NH3 + ATP + Undecaprenyl-diphospho-N-acetylmuramoyl-(N-acetylglucosamine)-L-alanyl-D-glutamyl-L-lysyl-D-alanyl-D-alanine → Phosphate + H+ + ADP + Undecaprenyl-diphospho-N-acetylmuramoyl-(N-acetylglucosamine)-L-alanyl-D-glutaminyl-L-lysyl-D-alanyl-D-alanine  (cytosol)
   Genes: DS996354_1_230 or DS996354_1_87

3. glutamine synthetase, putative (rxn31279_c0), EC 6.3.1.2
   NH3 + ATP + Undecaprenyl-diphospho-N-acetylmuramoyl--N-acetylglucosamine-L-ala-D-glu-meso-2-6-diaminopimeloyl-D-ala-D-ala → Phosphate + H+ + ADP + Undecaprenyl-diphospho-N-acetylmuramoyl-(N-acetylglucosamine)-L-alanyl-D-glutaminyl-meso-2,6-diaminopimeloyl-D-alanyl-D-alanine  (cytosol)
   Genes: DS996354_1_230 or DS996354_1_87

Genes: DS996354_1_230, DS996354_1_87